AGORA2 Enterococcus faecalis B1586: Tyrosine metabolism
Organism: Enterococcus faecalis B1586
5 reactions and 6 genes.

reaction | equation | compartment | EC | gene rule | PMID
3HLYTCL: 3-Hydroxy-L-Tyrosine Carboxy-Lyase | L-dopa + H+ => CO2 + Dopamine | cytosol | 4.1.1.28 | 1157345.3.1650.peg | -
PPND: prephenate dehydrogenase | NAD+ + Prephenate => 3-(4-hydroxyphenyl)pyruvate + CO2 + NADH | cytosol | 1.3.1.12 | 1157345.3.2543_15.peg | -
TYRTA: Tyrosine Transaminase | 2-Oxoglutarate + L-tyrosine <=> 3-(4-hydroxyphenyl)pyruvate + L-glutamate | cytosol | 2.6.1.1, 2.6.1.5, 2.6.1.57, 2.6.1.9 | 1157345.3.1192_21.peg or 1157345.3.160_21.peg or 1157345.3.1896_21.peg | -
PPND2: PrephenateNADP+ oxidoreductase(decarboxylating) | NADP+ + Prephenate => 3-(4-hydroxyphenyl)pyruvate + CO2 + NADPH | cytosol | 1.3.1.13 | S99_RS17035 | -
TYRCBOX: L-Tyrosine Carboxy-Lyase | H+ + L-tyrosine => CO2 + Tyramine | cytosol | 4.1.1.25, 4.1.1.28 | 1157345.3.1650.peg | -